Pathway: Microbial metabolism in diverse environments - Thermoanaerobacter sp. RKWS2
KEGG pathway thez01120
Organism: Thermoanaerobacter sp. RKWS2 (Prokaryotes > Bacteria > Clostridia > Thermoanaerobacter)
Projected from a reference pathway through KEGG orthologs, so not all of it need apply to this organism.
Only part of this genome's gene assignments is listed here.
Class: Pathway map

## Pentose phosphate pathway (Pentose phosphate cycle) (module M00004, partly present)
1. beta-D-Glucose 6-phosphate <=> D-Glucono-1,5-lactone 6-phosphate. beta-D-Glucose 6-phosphate + NADP+ <=> D-Glucono-1,5-lactone 6-phosphate + NADPH + H+ (R02736, EC 1.1.1.363, 1.1.1.49). Catalysed by glucose-6-phosphate 1-dehydrogenase: zwf (OEI98_001144). Alternatively: beta-D-Glucose 6-phosphate + NAD+ <=> D-Glucono-1,5-lactone 6-phosphate + NADH + H+ (R10907, EC 1.1.1.363). Catalysed by glucose-6-phosphate 1-dehydrogenase: zwf.
2. D-Glucono-1,5-lactone 6-phosphate <=> 6-Phospho-D-gluconate. Reaction R02035.
3. 6-Phospho-D-gluconate <=> D-Ribulose 5-phosphate. 6-Phospho-D-gluconate + NADP+ <=> D-Ribulose 5-phosphate + CO2 + NADPH + H+ (R01528, EC 1.1.1.44). Catalysed by 6-phosphogluconate dehydrogenase: gnd (OEI98_001143), gndA (OEI98_002237). Alternatively: 6-Phospho-D-gluconate + NAD+ <=> D-Ribulose 5-phosphate + CO2 + NADH + H+ (R10221, EC 1.1.1.343). Catalysed by 6-phosphogluconate dehydrogenase: gnd, gndA.
4. D-Ribulose 5-phosphate <=> D-Xylulose 5-phosphate (R01529, EC 5.1.3.1). Catalysed by ribulose-phosphate 3-epimerase: rpe (OEI98_000210), rpe (OEI98_000212), rpe (OEI98_001701).
5. From the product of step 3: D-Ribulose 5-phosphate <=> D-Ribose 5-phosphate. D-Ribose 5-phosphate <=> D-Ribulose 5-phosphate (R01056, EC 5.3.1.6). Catalysed by ribose 5-phosphate isomerase B: rpiB (OEI98_000167), rpiB (OEI98_000209), rpiB (OEI98_001999).
6. D-Ribose 5-phosphate + D-Xylulose 5-phosphate <=> Sedoheptulose 7-phosphate + D-Glyceraldehyde 3-phosphate. Reaction R01641.
7. Sedoheptulose 7-phosphate + D-Glyceraldehyde 3-phosphate <=> D-Erythrose 4-phosphate + D-Fructose 6-phosphate. Reaction R08575.
8. D-Erythrose 4-phosphate + D-Xylulose 5-phosphate <=> D-Fructose 6-phosphate + D-Glyceraldehyde 3-phosphate. Reaction R01067.
9. D-Fructose 6-phosphate <=> alpha-D-Glucose 6-phosphate. alpha-D-Glucose 6-phosphate <=> D-Fructose 6-phosphate (R13199, EC 5.3.1.9). Catalysed by glucose-6-phosphate isomerase: OEI98_002082.
10. alpha-D-Glucose 6-phosphate <=> beta-D-Glucose 6-phosphate (R02739, EC 5.3.1.9). Catalysed by glucose-6-phosphate isomerase: OEI98_002082.

## Further reactions
* (S)-Methylmalonyl-CoA <=> (R)-Methylmalonyl-CoA. (R)-Methylmalonyl-CoA <=> (S)-Methylmalonyl-CoA (R02765, EC 5.1.99.1). Catalysed by methylmalonyl-CoA/ethylmalonyl-CoA epimerase: mce (OEI98_002547).
* Fumarate <=> (S)-Malate. (S)-Malate <=> Fumarate + H2O (R01082, EC 4.2.1.2). Catalysed by fumarate hydratase subunit beta: OEI98_000093.
* Acetoacetyl-CoA <=> Acetyl-CoA. 2 Acetyl-CoA <=> CoA + Acetoacetyl-CoA (R00238, EC 2.3.1.9). Catalysed by acetyl-CoA C-acetyltransferase: OEI98_000615.
* Acetyl-CoA <=> Pyruvate. 2 Reduced ferredoxin + Acetyl-CoA + CO2 + 2 H+ <=> 2 Oxidized ferredoxin + Pyruvate + CoA (R01196, EC 1.2.7.1). Catalysed by pyruvate-ferredoxin/flavodoxin oxidoreductase: nifJ (OEI98_000490), nifJ (OEI98_002569).
* Acetyl-CoA <=> Pyruvate. Pyruvate + CoA + Oxidized flavodoxin <=> Acetyl-CoA + CO2 + Reduced flavodoxin (R10866, EC 1.2.8.1). Catalysed by pyruvate-ferredoxin/flavodoxin oxidoreductase: nifJ.
* Pyruvate <=> Phosphoenolpyruvate. ATP + Pyruvate + Orthophosphate <=> AMP + Phosphoenolpyruvate + Diphosphate (R00206, EC 2.7.9.1). Catalysed by pyruvate, orthophosphate dikinase: ppdK (OEI98_001074).
* (2S)-Ethylmalonyl-CoA <=> (2R)-Ethylmalonyl-CoA (R09979, EC 5.1.99.1). Catalysed by methylmalonyl-CoA/ethylmalonyl-CoA epimerase: mce.
* 2-Oxoglutarate <=> L-Glutamate. L-Glutamate + NADP+ + H2O <=> 2-Oxoglutarate + Ammonia + NADPH + H+ (R00248, EC 1.4.1.13). Catalysed by glutamate synthase (NADPH) small chain: gltA (OEI98_000643), gltA (OEI98_002738).
* 3-Phospho-D-glyceroyl phosphate <=> D-Glyceraldehyde 3-phosphate. D-Glyceraldehyde 3-phosphate + Orthophosphate + NAD+ <=> 3-Phospho-D-glyceroyl phosphate + NADH + H+ (R01061, EC 1.2.1.12). Catalysed by glyceraldehyde 3-phosphate dehydrogenase (phosphorylating): gap (OEI98_001960).
* D-Glyceraldehyde 3-phosphate <=> Glycerone phosphate (R01015, EC 5.3.1.1). Catalysed by triosephosphate isomerase (TIM): tpiA (OEI98_001958).
* Glycine <=> L-Serine. 5,10-Methylenetetrahydrofolate + Glycine + H2O <=> Tetrahydrofolate + L-Serine (R00945, EC 2.1.2.1). Catalysed by glycine hydroxymethyltransferase: OEI98_002324.
* D-Glycerate <=> 2-Phospho-D-glycerate. D-Glycerate + ATP <=> 2-Phospho-D-glycerate + ADP (R08572, EC 2.7.1.165). Catalysed by glycerate 2-kinase: OEI98_001803.
* 2-Phospho-D-glycerate <=> Phosphoenolpyruvate. 2-Phospho-D-glycerate <=> Phosphoenolpyruvate + H2O (R00658, EC 4.2.1.11). Catalysed by enolase 1/2/3: eno (OEI98_001956).
* Acetyl phosphate <=> Acetyl-CoA. Acetyl-CoA + Orthophosphate <=> CoA + Acetyl phosphate (R00230, EC 2.3.1.8). Catalysed by phosphate acetyltransferase: pta (OEI98_001684).
* Formate + Tetrahydrofolate <=> 10-Formyltetrahydrofolate. Tetrahydrofolate + Formate + ATP <=> ADP + Orthophosphate + 10-Formyltetrahydrofolate (R00943, EC 6.3.4.3). Catalysed by formate--tetrahydrofolate ligase: OEI98_002553.
* L-Aspartate <=> 4-Phospho-L-aspartate. ATP + L-Aspartate <=> ADP + 4-Phospho-L-aspartate (R00480, EC 2.7.2.4). Catalysed by aspartate kinase: dapG (OEI98_001388).
* D-Fructose 6-phosphate <=> D-Fructose 1,6-bisphosphate. ATP + D-Fructose 6-phosphate <=> ADP + D-Fructose 1,6-bisphosphate (R00756, EC 2.7.1.11). Catalysed by 6-phosphofructokinase 1: pfkA (OEI98_002120).
* Oxaloacetate <=> Phosphoenolpyruvate. ATP + Oxaloacetate <=> ADP + Phosphoenolpyruvate + CO2 (R00341, EC 4.1.1.49). Catalysed by phosphoenolpyruvate carboxykinase (ATP): pckA (OEI98_002009).
* Sulfite <=> Hydrogen sulfide. Hydrogen sulfide + 3 NADP+ + 3 H2O <=> Sulfite + 3 NADPH + 3 H+ (R00858, EC 1.8.1.2). Catalysed by anaerobic sulfite reductase subunit C: asrC (OEI98_000390); anaerobic sulfite reductase subunit A: asrA (OEI98_000388); anaerobic sulfite reductase subunit B: asrB (OEI98_000389).
* Pyruvate <=> Phosphoenolpyruvate. ATP + Pyruvate <=> ADP + Phosphoenolpyruvate (R00200, EC 2.7.1.40). Catalysed by pyruvate kinase: pyk (OEI98_002119).
* Pyruvate <=> Acetyl-CoA. Pyruvate + CoA + NAD+ <=> Acetyl-CoA + CO2 + NADH + H+ (R00209, EC 1.2.1.104). Catalysed by dihydrolipoyl dehydrogenase: lpdA (OEI98_000105), lpdA (OEI98_001894).
* L-Glutamate <=> L-Glutamine. 2 L-Glutamate + NADP+ <=> L-Glutamine + 2-Oxoglutarate + NADPH + H+ (R00114, EC 1.4.1.13). Catalysed by glutamate synthase (NADPH) small chain: gltA.
* 2-Oxoglutarate <=> Succinyl-CoA. 2-Oxoglutarate + CoA + NAD+ <=> Succinyl-CoA + CO2 + NADH + H+ (R08549, EC 1.2.1.105). Catalysed by dihydrolipoyl dehydrogenase: lpdA.
* L-Glutamate <=> L-Glutamyl-tRNA(Glu). tRNA(Glu) + L-Glutamate + ATP <=> L-Glutamyl-tRNA(Glu) + Diphosphate + AMP (R05578, EC 6.1.1.17). Catalysed by glutamyl-tRNA synthetase: gltX (OEI98_001023).
* (S)-4-Amino-5-oxopentanoate <=> 5-Aminolevulinate. 5-Aminolevulinate <=> (S)-4-Amino-5-oxopentanoate (R02272, EC 5.4.3.8). Catalysed by glutamate-1-semialdehyde 2,1-aminomutase: hemL (OEI98_000416).
* 3-Phospho-D-glycerate <=> 3-Phosphonooxypyruvate. 3-Phospho-D-glycerate + NAD+ <=> 3-Phosphonooxypyruvate + NADH + H+ (R01513, EC 1.1.1.95). Catalysed by D-3-phosphoglycerate dehydrogenase / 2-oxoglutarate reductase: serA (OEI98_002840).
* Glutaconyl-1-CoA <=> Crotonoyl-CoA. Glutaconyl-1-CoA <=> Crotonoyl-CoA + CO2 (R03028, EC 1.3.8.6, 7.2.4.5). Catalysed by glutaconyl-CoA/methylmalonyl-CoA decarboxylase subunit gamma: OEI98_002545.
* L-Serine <=> O-Acetyl-L-serine. L-Serine + Acetyl-CoA <=> O-Acetyl-L-serine + CoA (R00586, EC 2.3.1.30). Catalysed by serine O-acetyltransferase: cysE (OEI98_002495).
* Hydrogen sulfide + O-Acetyl-L-serine <=> Acetate + L-Cysteine. O-Acetyl-L-serine + Hydrogen sulfide <=> L-Cysteine + Acetate (R00897, EC 2.5.1.47). Catalysed by cysteine synthase: cysK (OEI98_001199), cysK (OEI98_002152).
* L-Serine <=> 5,10-Methylenetetrahydromethanopterin. L-Serine + 5,6,7,8-Tetrahydromethanopterin <=> 5,10-Methylenetetrahydromethanopterin + Glycine + H2O (R09099, EC 2.1.2.1). Catalysed by glycine hydroxymethyltransferase: OEI98_002324.
* 2-Phospho-D-glycerate <=> 3-Phospho-D-glycerate (R01518, EC 5.4.2.11, 5.4.2.12). Catalysed by 2,3-bisphosphoglycerate-dependent phosphoglycerate mutase: OEI98_002111, gpmA (OEI98_002710); 2,3-bisphosphoglycerate-independent phosphoglycerate mutase: gpmI (OEI98_001957).
* alpha-D-Glucose 6-phosphate <=> beta-D-Fructose 6-phosphate (R02740, EC 5.3.1.9). Catalysed by glucose-6-phosphate isomerase: OEI98_002082.
* D-Gluconic acid <=> 6-Phospho-D-gluconate. ATP + D-Gluconic acid <=> ADP + 6-Phospho-D-gluconate (R01737, EC 2.7.1.12). Catalysed by gluconokinase: OEI98_000357.
* L-Aspartate 4-semialdehyde <=> (2S,4S)-4-Hydroxy-2,3,4,5-tetrahydrodipicolinate. L-Aspartate 4-semialdehyde + Pyruvate <=> (2S,4S)-4-Hydroxy-2,3,4,5-tetrahydrodipicolinate + H2O (R10147, EC 4.3.3.7). Catalysed by 4-hydroxy-tetrahydrodipicolinate synthase: OEI98_001995.
* Ammonia <=> L-Glutamine. ATP + L-Glutamate + Ammonia <=> ADP + Orthophosphate + L-Glutamine (R00253, EC 6.3.1.2). Catalysed by glutamine synthetase: OEI98_000713.
* Acrylic acid <=> Acrylamide. Acrylic acid + Ammonia <=> Acrylamide + H2O (R05551, EC 3.5.1.4). Catalysed by amidase: OEI98_002202.
* 3'-Phosphoadenylyl sulfate <=> Adenylyl sulfate. 3'-Phosphoadenylyl sulfate + H2O <=> Adenylyl sulfate + Orthophosphate (R00508, EC 3.1.3.7). Catalysed by bifunctional oligoribonuclease and PAP phosphatase NrnA: OEI98_001398.
* Hydrogen sulfide <=> Sulfite. Sulfite + 3 NADH + 3 H+ <=> Hydrogen sulfide + 3 NAD+ + 3 H2O (R10146). Catalysed by anaerobic sulfite reductase subunit C: asrC; anaerobic sulfite reductase subunit A: asrA; anaerobic sulfite reductase subunit B: asrB.
* D-Glucose 1-phosphate <=> UDP-glucose. UTP + D-Glucose 1-phosphate <=> Diphosphate + UDP-glucose (R00289, EC 2.7.7.9). Catalysed by UTP--glucose-1-phosphate uridylyltransferase: galU (OEI98_000863).
* D-Glucose 1-phosphate <=> alpha-D-Glucose 6-phosphate (R00959, EC 5.4.2.2). Catalysed by phosphomannomutase / phosphoglucomutase: glmM (OEI98_000862).
* Butanoyl-CoA <=> Crotonoyl-CoA. Butanoyl-CoA + FAD <=> FADH2 + Crotonoyl-CoA (R01175, EC 1.3.8.1). Catalysed by butyryl-CoA dehydrogenase: OEI98_000610.
* O-Phospho-L-homoserine <=> L-Threonine. O-Phospho-L-homoserine + H2O <=> L-Threonine + Orthophosphate (R01466, EC 4.2.3.1). Catalysed by threonine synthase: thrC (OEI98_002851).
* L-Threonine <=> Glycine. L-Threonine <=> Glycine + Acetaldehyde (R00751, EC 4.1.2.48). Catalysed by threonine aldolase: ltaE (OEI98_000279).
* N-Succinyl-LL-2,6-diaminoheptanedioate <=> LL-2,6-Diaminoheptanedioate. N-Succinyl-LL-2,6-diaminoheptanedioate + H2O <=> Succinate + LL-2,6-Diaminoheptanedioate (R02734, EC 3.5.1.18). Catalysed by succinyl-diaminopimelate desuccinylase: pepV (OEI98_001939).
* LL-2,6-Diaminoheptanedioate <=> meso-2,6-Diaminoheptanedioate (R02735, EC 5.1.1.7). Catalysed by diaminopimelate epimerase: dapF (OEI98_001718).
* meso-2,6-Diaminoheptanedioate <=> L-Lysine. meso-2,6-Diaminoheptanedioate <=> L-Lysine + CO2 (R00451, EC 4.1.1.20). Catalysed by diaminopimelate decarboxylase: lysA (OEI98_002282).
* L-Fuculose 1-phosphate <=> (S)-Lactaldehyde + Glycerone phosphate. L-Fuculose 1-phosphate <=> Glycerone phosphate + (S)-Lactaldehyde (R02262, EC 4.1.2.17). Catalysed by L-fuculose-phosphate aldolase: OEI98_000572.
* D-Fructose <=> D-Fructose 1-phosphate. Protein N(pi)-phospho-L-histidine + D-Fructose <=> Protein histidine + D-Fructose 1-phosphate (R03232, EC 2.7.1.202). Catalysed by fructose PTS system EIIA component: OEI98_002520.
* D-Allose 6-phosphate <=> D-Allulose 6-phosphate (R09030, EC 5.3.1.6). Catalysed by ribose 5-phosphate isomerase B: rpiB.
* 2,3,4,5-Tetrahydrodipicolinate <=> (2S,4S)-4-Hydroxy-2,3,4,5-tetrahydrodipicolinate. 2,3,4,5-Tetrahydrodipicolinate + NAD+ + H2O <=> (2S,4S)-4-Hydroxy-2,3,4,5-tetrahydrodipicolinate + NADH + H+ (R04198, EC 1.17.1.8). Catalysed by 4-hydroxy-tetrahydrodipicolinate reductase: dapB (OEI98_000920).
* 2,3,4,5-Tetrahydrodipicolinate <=> (2S,4S)-4-Hydroxy-2,3,4,5-tetrahydrodipicolinate. 2,3,4,5-Tetrahydrodipicolinate + NADP+ + H2O <=> (2S,4S)-4-Hydroxy-2,3,4,5-tetrahydrodipicolinate + NADPH + H+ (R04199, EC 1.17.1.8). Catalysed by 4-hydroxy-tetrahydrodipicolinate reductase: dapB.
* 2-Phenylacetamide <=> Phenylacetic acid. 2-Phenylacetamide + H2O <=> Phenylacetic acid + Ammonia (R02540, EC 3.5.1.4). Catalysed by amidase: OEI98_002202.
* Benzamide <=> Benzoate. Benzamide + H2O <=> Benzoate + Ammonia (R05590, EC 3.5.1.4). Catalysed by amidase: OEI98_002202.

## Modules complete in this genome
* Pentose phosphate pathway, non-oxidative phase, fructose-6P => ribose-5P (M00007)
* Phosphate acetyltransferase-acetate kinase pathway, acetyl-CoA => acetate (M00579)
